F_prausnitzii_A2165 (cumbof/muODE): pectin degradation II
Organism: an organism or community that the file does not name
4 reactions and 1 gene.

- Glucuronate <-> D-Fructuronate in the cytosol. D-glucuronate aldose-ketose-isomerase (EC 5.3.1.12), encoded by CP022479_1_2415.
- beta-D-Glucuronic acid <-> D-Fructuronate in the cytosol. D-glucuronate aldose-ketose-isomerase (EC 5.3.1.12), encoded by CP022479_1_2415.
- D-Galacturonate <-> D-Tagaturonate in the cytosol. D-Galacturonate aldose-ketose-isomerase (EC 5.3.1.12), encoded by CP022479_1_2415.
- galacturonate <-> D-Tagaturonate in the cytosol. D-Galacturonate aldose-ketose-isomerase (EC 5.3.1.12), encoded by CP022479_1_2415.